Glycolysis / Gluconeogenesis in an organism or community that the file does not name
Subsystem of aa_id (SysBioChalmers/nomenclature-toolbox), a genome-scale metabolic model of an organism or community that the file does not name. It holds 15 reactions and 21 genes.
The model file names no subsystems; reactions are grouped by the subsystem or pathway that their identifiers have in BiGG, VMH, KEGG or MetaCyc, so a group may be only a fragment of its pathway.

- 2-Phospho-D-glycerate ⇌ H2O + Phosphoenolpyruvate in the cytosol. 2-Phospho-D-glycerate hydro-lyase (EC 4.2.1.11), encoded by kb|g.84.peg.679.
- ATP + Pyruvate ⇌ ADP + Phosphoenolpyruvate in the cytosol. ATP:pyruvate O2-phosphotransferase (EC 2.7.1.40), encoded by kb|g.84.peg.1152.
- H+ + ATP + Oxaloacetate ⇌ ADP + CO2 + Phosphoenolpyruvate in the cytosol. ATP:oxaloacetate carboxy-lyase (transphosphorylating) (EC 4.1.1.49), encoded by kb|g.84.peg.535.
- H2O + Arbutin-6P → beta-D-Glucose 6-phosphate + Quinol in the cytosol. Arbutin 6-phosphate glucohydrolase (EC 3.2.1.86), encoded by kb|g.84.peg.874 or kb|g.84.peg.1126 or kb|g.84.peg.250 or kb|g.84.peg.708.
- beta-D-Glucose 6-phosphate ⇌ D-fructose-6-phosphate in the cytosol. beta-D-Glucose 6-phosphate ketol-isomerase (EC 5.3.1.9), encoded by kb|g.84.peg.114.
- ATP + beta-D-Glucose ⇌ ADP + beta-D-Glucose 6-phosphate in the cytosol. ATP:D-glucose 6-phosphotransferase (EC 2.7.1.1, 2.7.1.2), encoded by kb|g.84.peg.1078.
- D-glucose-6-phosphate ⇌ beta-D-Glucose 6-phosphate in the cytosol. alpha-D-Glucose 6-phosphate ketol-isomerase (EC 5.1.3.15, 5.3.1.9), encoded by kb|g.84.peg.114.
- D-Glucose ⇌ beta-D-Glucose in the cytosol. alpha-D-Glucose 1-epimerase (EC 5.1.3.3), encoded by kb|g.84.peg.2153.
- NAD + L-Lactate ⇌ H+ + NADH + Pyruvate in the cytosol. (S)-Lactate:NAD+ oxidoreductase (EC 1.1.1.27), encoded by kb|g.84.peg.1206 or kb|g.84.peg.1506.
- Phosphate + NAD + Glyceraldehyde3-phosphate ⇌ NADH + 1,3-Bisphospho-D-glycerate in the cytosol. D-Glyceraldehyde-3-phosphate:NAD+ oxidoreductase(phosphorylating) (EC 1.2.1.12, 1.2.1.59), encoded by kb|g.84.peg.772.
- H+ + ATP + 3-Phosphoglycerate ⇌ ADP + 1,3-Bisphospho-D-glycerate in the cytosol. ATP:3-phospho-D-glycerate 1-phosphotransferase (EC 2.7.2.3), encoded by kb|g.84.peg.972.
- NAD + Ethanol ⇌ H+ + NADH + Acetaldehyde in the cytosol. Ethanol:NAD+ oxidoreductase (EC 1.1.1.1, 1.1.1.71), encoded by kb|g.84.peg.816 or kb|g.84.peg.316 or kb|g.84.peg.599 or kb|g.84.peg.2187.
- H2O + Salicin-6P → beta-D-Glucose 6-phosphate + Saligenin in the cytosol. Salicin 6-phosphate glucohydrolase (EC 3.2.1.86), encoded by kb|g.84.peg.874 or kb|g.84.peg.1126 or kb|g.84.peg.250 or kb|g.84.peg.708.
- 2-Phospho-D-glycerate ⇌ 3-Phosphoglycerate in the cytosol. 2-Phospho-D-glycerate 2,3-phosphomutase (EC 5.4.2.1, 5.4.2.11, 5.4.2.12), encoded by kb|g.84.peg.2142 or kb|g.84.peg.1414.
- Glyceraldehyde3-phosphate ⇌ Glycerone-phosphate in the cytosol. D-Glyceraldehyde-3-phosphate ketol-isomerase (EC 5.3.1.1), encoded by kb|g.84.peg.862.